Aminosugar metabolism in an organism or community that the file does not name
Subsystem of BC01_53 (blhansen/GEM_method_review), a genome-scale metabolic model of an organism or community that the file does not name. It holds 3 reactions and 3 genes.
The model file names no subsystems; reactions are grouped by the subsystem or pathway that their identifiers have in BiGG, VMH, KEGG or MetaCyc, so a group may be only a fragment of its pathway.

- aldehydo-N-acetyl-D-glucosamine <=> aldehydo-N-acetyl-D-mannosamine in the cytoplasm. N-acetylglucosamine 2-epimerase (EC 5.1.3.8), encoded by HGNC:9959.
- acetyl-CoA(4-) + D-glucosamine 6-phosphate => N-acetyl-D-glucosamine 6-phosphate(2-) + coenzyme A(4-) + H+ in the cytoplasm. N-acetylglucosamine-6-phosphate synthase, encoded by HGNC:19980.
- GDP-4-dehydro-6-deoxy-alpha-D-mannose(2-) + H+ + NADH(2-) => GDP-L-fucose(2-) + NAD(1-) in the cytoplasm. GDP-L-fucose:NADP+ 4-oxidoreductase (3,5-epimerizing) Fructose and mannose metabolism EC:1.1.1.271, encoded by HGNC:12390.

Genes: HGNC:9959, HGNC:19980, HGNC:12390